modelPP_PHO (edkerk/pcSecYeastSpecies): Reactions with no subsystem (part 13 of 129)
Organism: Komagataella phaffii GS115
18092 reactions and 849 genes.

2169. 2-hexaprenyl-3-methyl-6-methoxy-1,4-benzoquinone monooxygenase, mitochondrial (2HPMMBQMOm_no_1_fwd)
   H+ + Oxygen + 2 NADPH + 2-Hexaprenyl-3-methyl-6-methoxy-1,4-benzoquinone => H2O + 2 NADP + 3-demethylubiquinol-6  (mitochondrion)
   Genes: PAS_chr1-1_0169

2170. 2-hexaprenyl-3-methyl-6-methoxy-1,4-benzoquinone monooxygenase, mitochondrial (2HPMMBQMOm_no_2_fwd)
   H+ + Oxygen + 2 NADPH + 2-Hexaprenyl-3-methyl-6-methoxy-1,4-benzoquinone => H2O + 2 NADP + 3-demethylubiquinol-6  (mitochondrion)
   Genes: PAS_chr2-2_0303

2171. 2-hexaprenyl-6-methoxy-1,4-benzoquinone methyltransferase, mitochondrial (2HPMBQMTm_no_2_fwd)
   S-Adenosyl-L-methionine + 2-Hexaprenyl-6-methoxy-1,4-benzoquinone => H+ + S-Adenosyl-L-homocysteine + 2-Hexaprenyl-3-methyl-6-methoxy-1,4-benzoquinone  (mitochondrion)
   Genes: PAS_chr2-1_0763

2172. 2-hexaprenyl-6-methoxy-1,4-benzoquinone methyltransferase, mitochondrial (2HPMBQMTm_no_3_fwd)
   S-Adenosyl-L-methionine + 2-Hexaprenyl-6-methoxy-1,4-benzoquinone => H+ + S-Adenosyl-L-homocysteine + 2-Hexaprenyl-3-methyl-6-methoxy-1,4-benzoquinone  (mitochondrion)
   Genes: PAS_chr1-1_0169

2173. phospholipase B (phosphatidylinositol), yeast-specific (extracellular) (PLBP1I_PPe_no_1_fwd)
   2 H2O + phosphatidyl-1D-myo-inositol, yeast-specific => 2 H+ + 2 Average fatty acid + sn-Glycero-3-phospho-1-inositol  (extracellular)
   Genes: PAS_chr4_0153

2174. glucan 1,4-alpha-glucosidase, vacuole (GLCGSDv_no_1_fwd)
   H2O + Glycogen => D-Glucose  (vacuole)
   Genes: PAS_chr4_0579

2175. aldehyde dehydrogenase (2-methylbutanol, NAD), mitochondrial (ALCD22xim_no_1_fwd)
   H+ + NADH + 2-Methylbutanal => NAD+ + 2-methyl-1-butanol  (mitochondrion)
   Genes: PAS_chr2-1_0472

2176. aldehyde dehydrogenase (isobutyl alcohol, NAD), mitochondrial (ALCD23xim_no_1_fwd)
   H+ + NADH + 2-methylpropanal => NAD+ + Isobutyl alcohol  (mitochondrion)
   Genes: PAS_chr2-1_0472

2177. aldehyde dehydrogenase (isoamyl alcohol, NAD), mitochondrial (ALCD24xim_no_1_fwd)
   H+ + NADH + 3-Methylbutanal => NAD+ + Isoamyl alcohol  (mitochondrion)
   Genes: PAS_chr2-1_0472

2178. aldehyde dehydrogenase (2-phenylethanol, NAD), mitochondrial (ALCD25xim_no_1_fwd)
   H+ + NADH + Phenylacetaldehyde => NAD+ + 2-Phenylethanol  (mitochondrion)
   Genes: PAS_chr2-1_0472

2179. aldehyde dehydrogenase (tryptophol, NAD), mitochondrial (ALCD26xim_no_1_fwd)
   H+ + NADH + Indole-3-acetaldehyde => NAD+ + Indole-3-ethanol  (mitochondrion)
   Genes: PAS_chr2-1_0472

2180. CoA hydrolase (peroxisomal) (COAHLp_no_1_fwd)
   H2O + CoA => 2 H+ + Adenosine 3',5'-bisphosphate + Pantetheine 4'-phosphate  (peroxisome)
   Genes: PAS_chr3_0578

2181. phosphatidylinositol 4-kinase, nuclear, yeast-specifc (PIN4Kn_PP_no_1_fwd)
   ATP + phosphatidyl-1D-myo-inositol, yeast-specific => ADP + H+ + 1-Phosphatidyl-1D-myo-inositol 4-phosphate  (nucleus)
   Genes: PAS_chr1-4_0380

2182. sphingoid base-phosphate phosphatase (phytosphingosine 1-phosphate), endoplasmic reticulum (SBPP2er_no_1_fwd)
   H2O + Phytosphingosine 1-phosphate => Phosphate + Phytosphingosine  (endoplasmic reticulum)
   Genes: PAS_chr3_0597

2183. Ceramide-2 synthase (24C), endoplasmic reticular (CERS224er_no_1_fwd)
   Tetracosanoyl-CoA + Phytosphingosine => H+ + CoA + Phytoceramide(C18:C24)  (endoplasmic reticulum)
   Genes: PAS_chr1-1_0358

2184. alkaline ceramidase (ceramide-2), endoplasmic reticulum (CERASE224er_no_1_fwd)
   H+ + CoA + Phytoceramide(C18:C24) => Tetracosanoyl-CoA + Phytosphingosine  (endoplasmic reticulum)
   Genes: PAS_chr2-2_0252

2185. Ceramide-2 synthase (24C), endoplasmic reticular (CERS224er_no_2_fwd)
   Tetracosanoyl-CoA + Phytosphingosine => H+ + CoA + Phytoceramide(C18:C24)  (endoplasmic reticulum)
   Genes: PAS_chr2-2_0252

2186. Ceramide-2 synthase (26C), endoplasmic reticular (CERS226er_no_1_fwd)
   Hexacosanoyl-CoA + Phytosphingosine => H+ + CoA + Phytoceramide(C18:C26)  (endoplasmic reticulum)
   Genes: PAS_chr1-1_0358

2187. alkaline ceramidase (ceramide-2), endoplasmic reticulum (CERASE226er_no_1_fwd)
   H+ + CoA + Phytoceramide(C18:C26) => Hexacosanoyl-CoA + Phytosphingosine  (endoplasmic reticulum)
   Genes: PAS_chr2-2_0252

2188. Ceramide-1 synthase (26C), endoplasmic reticular (CERS126er_no_1_fwd)
   Sphinganine + Hexacosanoyl-CoA => H+ + CoA + Ceramide-1 (Sphinganine:n-C26:0)  (endoplasmic reticulum)
   Genes: PAS_chr1-1_0358

2189. alkaline ceramidase (ceramide-1), endoplasmic reticulum (CERASE126er_no_1_fwd)
   H+ + CoA + Ceramide-1 (Sphinganine:n-C26:0) => Sphinganine + Hexacosanoyl-CoA  (endoplasmic reticulum)
   Genes: PAS_chr2-2_0252

2190. Ceramide-1 synthase (26C), endoplasmic reticular (CERS126er_no_2_fwd)
   Sphinganine + Hexacosanoyl-CoA => H+ + CoA + Ceramide-1 (Sphinganine:n-C26:0)  (endoplasmic reticulum)
   Genes: PAS_chr2-2_0252

2191. Ceramide-2 synthase (26C), endoplasmic reticular (CERS226er_no_2_fwd)
   Hexacosanoyl-CoA + Phytosphingosine => H+ + CoA + Phytoceramide(C18:C26)  (endoplasmic reticulum)
   Genes: PAS_chr2-2_0252

2192. PAS_chr1-1_0459_GPI_C26 saturated acyl chain is transferred to the sn-2 position_Gup1p (PAS_chr1-1_0459_GPIRIV_sec_Gup1p_complex)
   Hexacosanoyl-CoA + PAS_chr1-1_0459_GPI_G3 => H+ + CoA + PAS_chr1-1_0459_GPI_G4  (endoplasmic reticulum)

2193. PAS_chr1-1_0459_GPI_the lipid moiety is further changed to ceramide consisting of PHS with a hydroxy-C26 fatty acid_Cwh43p_Las21p_Mcd4p_complex (PAS_chr1-1_0459_GPIRV_sec_Cwh43p_Las21p_Mcd4p_complex)
   Ceramide 3 Phytosphingosinen C260OH C44H89NO5 + PAS_chr1-1_0459_GPI_G4 => 1,2-Diacylglycerol, yeast-specific + PAS_chr1-1_0459_GPI_G5  (endoplasmic reticulum)

2194. M4B phosphoethanolaminyl transferase, endoplasmic reticulum (M4BET2er_no_1_rvs)
   1,2-Diacylglycerol, yeast-specific + (GlcN)1 (Ino(acyl)-P)1 (Man)4 (EtN)3 (P)3 => phosphatidylethanolamine, yeast-specific + (GlcN)1 (Ino(acyl)-P)1 (Man)4 (EtN)2 (P)2  (endoplasmic reticulum)
   Genes: PAS_chr2-2_0076

2195. M4B phosphoethanolaminyl transferase, endoplasmic reticulum (M4BET2er_no_1_fwd)
   phosphatidylethanolamine, yeast-specific + (GlcN)1 (Ino(acyl)-P)1 (Man)4 (EtN)2 (P)2 => 1,2-Diacylglycerol, yeast-specific + (GlcN)1 (Ino(acyl)-P)1 (Man)4 (EtN)3 (P)3  (endoplasmic reticulum)
   Genes: PAS_chr2-2_0076

2196. M4C phosphoethanolaminyl transferase, endoplasmic reticulum (M4CET3er_no_1_rvs)
   1,2-Diacylglycerol, yeast-specific + (GlcN)1 (Ino(acyl)-P)1 (Man)4 (EtN)2 (P)2 => phosphatidylethanolamine, yeast-specific + G00140  (endoplasmic reticulum)
   Genes: PAS_chr1-4_0381

2197. Phosphatidylinositol glycan (H6MTer_no_1_rvs)
   Dolichyl phosphate + H+ + G00140 => Dolichyl phosphate D-mannose + G00149  (endoplasmic reticulum)
   Genes: PAS_chr3_0929

2198. GPI-anchor assembly, step 5
   Dolichyl phosphate D-mannose + 6-(alpha-D-glucosaminyl)-O-acyl-1-phosphatidyl-1D-myo-inositol => Dolichyl phosphate + 6-O-(alpha-D-mannosyl-(1-4)-alpha-D-glucosaminyl)-O-acyl-1-phosphatidyl-1D-myo-inositol  (endoplasmic reticulum)

2199. GPI-anchor assembly, step 6
   phosphatidylethanolamine, yeast-specific + 6-O-(alpha-D-mannosyl-(1-4)-alpha-D-glucosaminyl)-O-acyl-1-phosphatidyl-1D-myo-inositol => 1,2-Diacylglycerol, yeast-specific + 6-O-{2-O-((2-aminoethyl)phosphoryl)-alpha-D-mannosyl-(1-4)-alpha-D-glucosaminyl}-O-acyl-1-phosphatidyl-1D-myo-inositol  (endoplasmic reticulum)

2200. GPI-anchor assembly, step 7
   Dolichyl phosphate D-mannose + 6-O-{2-O-((2-aminoethyl)phosphoryl)-alpha-D-mannosyl-(1-4)-alpha-D-glucosaminyl}-O-acyl-1-phosphatidyl-1D-myo-inositol => Dolichyl phosphate + 6-O-{alpha-D-mannosyl-(1-6)-2-O-((2-aminoethyl)phosphoryl)-alpha-D-mannosyl-(1-4)-alpha-D-glucosaminyl}-O-acyl-1-phosphatidyl-1D-myo-inositol  (endoplasmic reticulum)

2201. GPI-anchor assembly, step 8
   Dolichyl phosphate D-mannose + 6-O-{alpha-D-mannosyl-(1-6)-2-O-((2-aminoethyl)phosphoryl)-alpha-D-mannosyl-(1-4)-alpha-D-glucosaminyl}-O-acyl-1-phosphatidyl-1D-myo-inositol => Dolichyl phosphate + 6-O-{alpha-D-mannosyl-(1-2)-alpha-D-mannosyl-(1-6)-2-O-((2-aminoethyl)phosphoryl)-alpha-D-mannosyl-(1-4)-alpha-D-glucosaminyl}-O-acyl-1-phosphatidyl-1D-myo-inositol  (endoplasmic reticulum)

2202. GPI-anchor assembly, step 9
   Dolichyl phosphate D-mannose + 6-O-{alpha-D-mannosyl-(1-2)-alpha-D-mannosyl-(1-6)-2-O-((2-aminoethyl)phosphoryl)-alpha-D-mannosyl-(1-4)-alpha-D-glucosaminyl}-O-acyl-1-phosphatidyl-1D-myo-inositol => Dolichyl phosphate + 6-O-alpha-D-mannosyl-(1-2)-{alpha-D-mannosyl-(1-2)-alpha-D-mannosyl-(1-6)-2-O-((2-aminoethyl)phosphoryl)-alpha-D-mannosyl-(1-4)-alpha-D-glucosaminyl}-O-acyl-1-phosphatidyl-1D-myo-inositol  (endoplasmic reticulum)

2203. GPI-anchor assembly, step 10
   phosphatidylethanolamine, yeast-specific + 6-O-alpha-D-mannosyl-(1-2)-{alpha-D-mannosyl-(1-2)-alpha-D-mannosyl-(1-6)-2-O-((2-aminoethyl)phosphoryl)-alpha-D-mannosyl-(1-4)-alpha-D-glucosaminyl}-O-acyl-1-phosphatidyl-1D-myo-inositol => 1,2-Diacylglycerol, yeast-specific + 6-O-alpha-D-mannosyl-(1-2)-{alpha-D-mannosyl-2-O-((2-aminoethyl)phosphoryl)-(1-2)-alpha-D-mannosyl-(1-6)-2-O-((2-aminoethyl)phosphoryl)-alpha-D-mannosyl-(1-4)-alpha-D-glucosaminyl}-O-acyl-1-phosphatidyl-1D-myo-inositol  (endoplasmic reticulum)

2204. GPI-anchor assembly, step 11
   phosphatidylethanolamine, yeast-specific + 6-O-alpha-D-mannosyl-(1-2)-{alpha-D-mannosyl-2-O-((2-aminoethyl)phosphoryl)-(1-2)-alpha-D-mannosyl-(1-6)-2-O-((2-aminoethyl)phosphoryl)-alpha-D-mannosyl-(1-4)-alpha-D-glucosaminyl}-O-acyl-1-phosphatidyl-1D-myo-inositol => 1,2-Diacylglycerol, yeast-specific + 6-O-2-O-((2-aminoethyl)phosphoryl)-alpha-D-mannosyl-(1-2)-{alpha-D-mannosyl-2-O-((2-aminoethyl)phosphoryl)-(1-2)-alpha-D-mannosyl-(1-6)-2-O-((2-aminoethyl)phosphoryl)-alpha-D-mannosyl-(1-4)-alpha-D-glucosaminyl}-O-acyl-1-phosphatidyl-1D-myo-inositol  (endoplasmic reticulum)

2205. PAS_chr1-1_0459_GPI_the luminal part of the protein is attached to a GPI anchor via a phosphoethanolaminethe luminal part of the protein is attached to a GPI anchor via a phosphoethanolamine_GPIR_complex (PAS_chr1-1_0459_GPIRI_sec_GPIR_complex)
   6-O-2-O-((2-aminoethyl)phosphoryl)-alpha-D-mannosyl-(1-2)-{alpha-D-mannosyl-2-O-((2-aminoethyl)phosphoryl)-(1-2)-alpha-D-mannosyl-(1-6)-2-O-((2-aminoethyl)phosphoryl)-alpha-D-mannosyl-(1-4)-alpha-D-glucosaminyl}-O-acyl-1-phosphatidyl-1D-myo-inositol + PAS_chr1-1_0459 => H2O + PAS_chr1-1_0459_GPI_G1  (endoplasmic reticulum)

2206. PAS_chr1-1_0459_GPI_removes the acyl chain from the inositol_Bst1p (PAS_chr1-1_0459_GPIRII_sec_Bst1p_complex)
   PAS_chr1-1_0459_GPI_G1 => hdca + PAS_chr1-1_0459_GPI_G2  (endoplasmic reticulum)

2207. PAS_chr1-1_0459_GPI_removal of the unsaturated acyl chain at the sn-2 position of diacylglycerol to form lyso-GPI_Per1p (PAS_chr1-1_0459_GPIRIII_sec_Per1p_complex)
   H2O + PAS_chr1-1_0459_GPI_G2 => ocdcea + PAS_chr1-1_0459_GPI_G3  (endoplasmic reticulum)

2208. PAS_chr1-3_0226_GPI_the luminal part of the protein is attached to a GPI anchor via a phosphoethanolaminethe luminal part of the protein is attached to a GPI anchor via a phosphoethanolamine_GPIR_complex (PAS_chr1-3_0226_GPIRI_sec_GPIR_complex)
   6-O-2-O-((2-aminoethyl)phosphoryl)-alpha-D-mannosyl-(1-2)-{alpha-D-mannosyl-2-O-((2-aminoethyl)phosphoryl)-(1-2)-alpha-D-mannosyl-(1-6)-2-O-((2-aminoethyl)phosphoryl)-alpha-D-mannosyl-(1-4)-alpha-D-glucosaminyl}-O-acyl-1-phosphatidyl-1D-myo-inositol + PAS_chr1-3_0226 => H2O + PAS_chr1-3_0226_GPI_G1  (endoplasmic reticulum)

2209. PAS_chr1-3_0226_GPI_removes the acyl chain from the inositol_Bst1p (PAS_chr1-3_0226_GPIRII_sec_Bst1p_complex)
   PAS_chr1-3_0226_GPI_G1 => hdca + PAS_chr1-3_0226_GPI_G2  (endoplasmic reticulum)

2210. PAS_chr1-3_0226_GPI_removal of the unsaturated acyl chain at the sn-2 position of diacylglycerol to form lyso-GPI_Per1p (PAS_chr1-3_0226_GPIRIII_sec_Per1p_complex)
   H2O + PAS_chr1-3_0226_GPI_G2 => ocdcea + PAS_chr1-3_0226_GPI_G3  (endoplasmic reticulum)

2211. PAS_chr1-3_0226_GPI_C26 saturated acyl chain is transferred to the sn-2 position_Gup1p (PAS_chr1-3_0226_GPIRIV_sec_Gup1p_complex)
   Hexacosanoyl-CoA + PAS_chr1-3_0226_GPI_G3 => H+ + CoA + PAS_chr1-3_0226_GPI_G4  (endoplasmic reticulum)

2212. PAS_chr1-3_0226_GPI_the lipid moiety is further changed to ceramide consisting of PHS with a hydroxy-C26 fatty acid_Cwh43p_Las21p_Mcd4p_complex (PAS_chr1-3_0226_GPIRV_sec_Cwh43p_Las21p_Mcd4p_complex)
   Ceramide 3 Phytosphingosinen C260OH C44H89NO5 + PAS_chr1-3_0226_GPI_G4 => 1,2-Diacylglycerol, yeast-specific + PAS_chr1-3_0226_GPI_G5  (endoplasmic reticulum)

2213. PAS_chr1-3_0226_GPI_removes a PEtN on the second mannose_Ted1p (PAS_chr1-3_0226_GPIRVI_sec_Ted1p_complex)
   H2O + PAS_chr1-3_0226_GPI_G5 => ethamp + PAS_chr1-3_0226_GPI_G6  (endoplasmic reticulum)

2214. PAS_chr1-3_0226_GPI_G6_ERNG_NG_OSTC_complex ER N-glycosylation (PAS_chr1-3_0226_ERNG_NG_sec_OSTC_complex)
   (Glc)3(GlcNAc)2(Man)9(PP-Dol)1 + PAS_chr1-3_0226_GPI_G6 => Dolichyl phosphate + PAS_chr1-3_0226_GPI_G6_G3M9  (endoplasmic reticulum)

2215. PAS_chr1-3_0226_GPI_G6_ERNG_FLI_NG_Cwh41p_complex ER Glycan trimming I (PAS_chr1-3_0226_ERNG_FLI_NG_sec_Cwh41p_complex)
   H2O + PAS_chr1-3_0226_GPI_G6_G3M9 => D-Glucose + PAS_chr1-3_0226_GPI_G6_G2M9  (endoplasmic reticulum)

2216. PAS_chr1-3_0226_GPI_G6_ERNG_FLII_NG_Rot2p_complex ER Glycan trimming II (PAS_chr1-3_0226_ERNG_FLII_NG_sec_Rot2p_complex)
   H2O + PAS_chr1-3_0226_GPI_G6_G2M9 => D-Glucose + PAS_chr1-3_0226_GPI_G6_G1M9  (endoplasmic reticulum)

2217. PAS_chr1-3_0226_GPI_G6_ERNG_FLIII_NG_Rot2p_complex ER Glycan trimming III (PAS_chr1-3_0226_ERNG_FLIII_NG_sec_Rot2p_complex)
   H2O + PAS_chr1-3_0226_GPI_G6_G1M9 => D-Glucose + PAS_chr1-3_0226_GPI_G6_M9  (endoplasmic reticulum)

2218. PAS_chr1-3_0226_GPI_G6_ERNG_FLIV_NG_Mns1p_complex ER demanosylation I (PAS_chr1-3_0226_ERNG_FLIV_NG_sec_Mns1p_complex)
   H2O + PAS_chr1-3_0226_GPI_G6_M9 => D-Mannose + PAS_chr1-3_0226_GPI_G6_M8  (endoplasmic reticulum)

2219. PAS_chr1-3_0226_GPI_G6_M8_COPII_GPI_ERGL1C_sec_Sec12p_Sar1p_Sec23p_Sec24p_Emp24p_Erp1p_Erp2p_Erv25p_Bos1p_Bet1p_complex Pre budding complex forming for GPI-anchored proteins (PAS_chr1-3_0226_COPII_GPI_ERGL1C_sec_Sec12p_Sar1p_Sec23p_Sec24p_Emp24p_Erp1p_Erp2p_Erv25p_Bos1p_Bet1p_complex)
   H2O + GTP + PAS_chr1-3_0226_GPI_G6_M8 => Phosphate + H+ + GDP + PAS_chr1-3_0226_GPI_G6_M8_GPI_G1_COP  (endoplasmic reticulum)

2220. PAS_chr1-3_0226_GPI_G6_M8_COPII_GPI_ERGL1C_sec_Sec12p_Sar1p_Shl23p_Lst1p_Emp24p_Erp1p_Erp2p_Erv25p_Bos1p_Bet1p_complex Pre budding complex forming for GPI-anchored proteins (PAS_chr1-3_0226_COPII_GPI_ERGL1C_sec_Sec12p_Sar1p_Shl23p_Lst1p_Emp24p_Erp1p_Erp2p_Erv25p_Bos1p_Bet1p_complex)
   H2O + GTP + PAS_chr1-3_0226_GPI_G6_M8 => Phosphate + H+ + GDP + PAS_chr1-3_0226_GPI_G6_M8_GPI_G1_COP  (endoplasmic reticulum)

2221. PAS chr1-3 0226 GPI G6 M9 ERAD misfold sec Kar2p complex (PAS_chr1-3_0226_misfold_ERAD_sec_Kar2p_complex)
   13 ATP + 13 H2O + PAS_chr1-3_0226_GPI_G6_M9 => 13 ADP + 13 Phosphate + 13 H+ + PAS_chr1-3_0226_GPI_G6_M9_misf  (endoplasmic reticulum)

2222. PAS chr1-3 0226 GPI G6 M9 ERAD2B (PAS_chr1-3_0226_ERAD2B)
   PAS_chr1-3_0226_GPI_G6_M9_misf => PAS_chr1-3_0226_GPI_G6_M9_misf_G1  (endoplasmic reticulum)

2223. PAS_chr1-3_0226_GPI_G6_M9_ER demanosylation_s_ERAD3A_sec_Mns1p_complex (PAS_chr1-3_0226_ERAD3A_sec_Mns1p_complex)
   H2O + PAS_chr1-3_0226_GPI_G6_M9_misf_G1 => D-Mannose + PAS_chr1-3_0226_GPI_G6_M9_misf_G2  (endoplasmic reticulum)

2224. PAS_chr1-3_0226_GPI_G6_M9_ERNG_FL_NG_Htm1p_Pdi1P complex ER demanosylation (PAS_chr1-3_0226_ERAD4A_sec_Mnl1p_Pdi1p_complex)
   H2O + PAS_chr1-3_0226_GPI_G6_M9_misf_G2 => D-Mannose + PAS_chr1-3_0226_GPI_G6_M9_misf_G3  (endoplasmic reticulum)

2225. PAS chr1-3 0226 GPI G6 M9 GPImisfoldII (PAS_chr1-3_0226_ERAD5A)
   H2O + PAS_chr1-3_0226_GPI_G6_M9_misf_G3 => 6-O-2-O-alpha-D-mannosyl-(1-2)-{alpha-D-mannosyl-2-O-((2-aminoethyl)phosphoryl)-(1-2)-alpha-D-mannosyl-(1-6)-2-O-((2-aminoethyl)phosphoryl)-alpha-D-mannosyl-(1-4)-alpha-D-glucosaminyl}-O-inositol-P-ceramide C (C26) + PAS_chr1-3_0226_GPI_G6_M9_misf_G4  (endoplasmic reticulum)

2226. PAS_chr1-1_0459_GPI_GPI transfer using sugar and lipid dispatched from misfolded GPI protein_GPIR_complex (PAS_chr1-1_0459_GPIRIB_sec_GPIR_complex)
   PAS_chr1-1_0459 + 6-O-2-O-alpha-D-mannosyl-(1-2)-{alpha-D-mannosyl-2-O-((2-aminoethyl)phosphoryl)-(1-2)-alpha-D-mannosyl-(1-6)-2-O-((2-aminoethyl)phosphoryl)-alpha-D-mannosyl-(1-4)-alpha-D-glucosaminyl}-O-inositol-P-ceramide C (C26) => H2O + PAS_chr1-1_0459_GPI_G6  (endoplasmic reticulum)

2227. PAS chr1-1 0459 GPI G6 ERAD misfold sec Kar2p complex (PAS_chr1-1_0459_misfold_ERAD_sec_Kar2p_complex)
   7 ATP + 7 H2O + PAS_chr1-1_0459_GPI_G6 => 7 ADP + 7 Phosphate + 7 H+ + PAS_chr1-1_0459_GPI_G6_misf  (endoplasmic reticulum)

2228. PAS chr1-1 0459 GPI G6 ERAD2B (PAS_chr1-1_0459_ERAD2B)
   PAS_chr1-1_0459_GPI_G6_misf => PAS_chr1-1_0459_GPI_G6_misf_G1  (endoplasmic reticulum)

2229. PAS_chr1-1_0459_GPI_G6_ER no real function3 (PAS_chr1-1_0459_ERAD3B)
   PAS_chr1-1_0459_GPI_G6_misf_G1 => PAS_chr1-1_0459_GPI_G6_misf_G2  (endoplasmic reticulum)

2230. PAS_chr1-1_0459_GPI_G6_ER no real function4 (PAS_chr1-1_0459_ERAD4B)
   PAS_chr1-1_0459_GPI_G6_misf_G2 => PAS_chr1-1_0459_GPI_G6_misf_G3  (endoplasmic reticulum)

2231. PAS chr1-1 0459 GPI G6 GPImisfoldII (PAS_chr1-1_0459_ERAD5A)
   H2O + PAS_chr1-1_0459_GPI_G6_misf_G3 => 6-O-2-O-alpha-D-mannosyl-(1-2)-{alpha-D-mannosyl-2-O-((2-aminoethyl)phosphoryl)-(1-2)-alpha-D-mannosyl-(1-6)-2-O-((2-aminoethyl)phosphoryl)-alpha-D-mannosyl-(1-4)-alpha-D-glucosaminyl}-O-inositol-P-ceramide C (C26) + PAS_chr1-1_0459_GPI_G6_misf_G4  (endoplasmic reticulum)

2232. PAS_chr1-3_0226_GPI_GPI transfer using sugar and lipid dispatched from misfolded GPI protein_GPIR_complex (PAS_chr1-3_0226_GPIRIB_sec_GPIR_complex)
   6-O-2-O-alpha-D-mannosyl-(1-2)-{alpha-D-mannosyl-2-O-((2-aminoethyl)phosphoryl)-(1-2)-alpha-D-mannosyl-(1-6)-2-O-((2-aminoethyl)phosphoryl)-alpha-D-mannosyl-(1-4)-alpha-D-glucosaminyl}-O-inositol-P-ceramide C (C26) + PAS_chr1-3_0226 => H2O + PAS_chr1-3_0226_GPI_G6  (endoplasmic reticulum)

2233. PAS_chr1-4_0064_GPI_GPI transfer using sugar and lipid dispatched from misfolded GPI protein_GPIR_complex (PAS_chr1-4_0064_GPIRIB_sec_GPIR_complex)
   6-O-2-O-alpha-D-mannosyl-(1-2)-{alpha-D-mannosyl-2-O-((2-aminoethyl)phosphoryl)-(1-2)-alpha-D-mannosyl-(1-6)-2-O-((2-aminoethyl)phosphoryl)-alpha-D-mannosyl-(1-4)-alpha-D-glucosaminyl}-O-inositol-P-ceramide C (C26) + PAS_chr1-4_0064 => H2O + PAS_chr1-4_0064_GPI_G6  (endoplasmic reticulum)

2234. PAS_chr1-4_0064_GPI_G6_ERNG_NG_OSTC_complex ER N-glycosylation (PAS_chr1-4_0064_ERNG_NG_sec_OSTC_complex)
   (Glc)3(GlcNAc)2(Man)9(PP-Dol)1 + PAS_chr1-4_0064_GPI_G6 => Dolichyl phosphate + PAS_chr1-4_0064_GPI_G6_G3M9  (endoplasmic reticulum)

2235. PAS_chr1-4_0064_GPI_G6_ERNG_FLI_NG_Cwh41p_complex ER Glycan trimming I (PAS_chr1-4_0064_ERNG_FLI_NG_sec_Cwh41p_complex)
   H2O + PAS_chr1-4_0064_GPI_G6_G3M9 => D-Glucose + PAS_chr1-4_0064_GPI_G6_G2M9  (endoplasmic reticulum)

2236. PAS_chr1-4_0064_GPI_G6_ERNG_FLII_NG_Rot2p_complex ER Glycan trimming II (PAS_chr1-4_0064_ERNG_FLII_NG_sec_Rot2p_complex)
   H2O + PAS_chr1-4_0064_GPI_G6_G2M9 => D-Glucose + PAS_chr1-4_0064_GPI_G6_G1M9  (endoplasmic reticulum)

2237. PAS_chr1-4_0064_GPI_G6_ERNG_FLIII_NG_Rot2p_complex ER Glycan trimming III (PAS_chr1-4_0064_ERNG_FLIII_NG_sec_Rot2p_complex)
   H2O + PAS_chr1-4_0064_GPI_G6_G1M9 => D-Glucose + PAS_chr1-4_0064_GPI_G6_M9  (endoplasmic reticulum)

2238. PAS_chr1-4_0064_GPI_G6_ERNG_FLIV_NG_Mns1p_complex ER demanosylation I (PAS_chr1-4_0064_ERNG_FLIV_NG_sec_Mns1p_complex)
   H2O + PAS_chr1-4_0064_GPI_G6_M9 => D-Mannose + PAS_chr1-4_0064_GPI_G6_M8  (endoplasmic reticulum)

2239. PAS_chr1-4_0064_GPI_G6_M8_COPII_GPI_ERGL1C_sec_Sec12p_Sar1p_Sec23p_Sec24p_Emp24p_Erp1p_Erp2p_Erv25p_Bos1p_Bet1p_complex Pre budding complex forming for GPI-anchored proteins (PAS_chr1-4_0064_COPII_GPI_ERGL1C_sec_Sec12p_Sar1p_Sec23p_Sec24p_Emp24p_Erp1p_Erp2p_Erv25p_Bos1p_Bet1p_complex)
   H2O + GTP + PAS_chr1-4_0064_GPI_G6_M8 => Phosphate + H+ + GDP + PAS_chr1-4_0064_GPI_G6_M8_GPI_G1_COP  (endoplasmic reticulum)

2240. PAS_chr1-4_0064_GPI_G6_M8_COPII_GPI_ERGL1C_sec_Sec12p_Sar1p_Shl23p_Lst1p_Emp24p_Erp1p_Erp2p_Erv25p_Bos1p_Bet1p_complex Pre budding complex forming for GPI-anchored proteins (PAS_chr1-4_0064_COPII_GPI_ERGL1C_sec_Sec12p_Sar1p_Shl23p_Lst1p_Emp24p_Erp1p_Erp2p_Erv25p_Bos1p_Bet1p_complex)
   H2O + GTP + PAS_chr1-4_0064_GPI_G6_M8 => Phosphate + H+ + GDP + PAS_chr1-4_0064_GPI_G6_M8_GPI_G1_COP  (endoplasmic reticulum)

2241. PAS chr1-4 0064 GPI G6 M9 ERAD misfold sec Kar2p complex (PAS_chr1-4_0064_misfold_ERAD_sec_Kar2p_complex)
   13 ATP + 13 H2O + PAS_chr1-4_0064_GPI_G6_M9 => 13 ADP + 13 Phosphate + 13 H+ + PAS_chr1-4_0064_GPI_G6_M9_misf  (endoplasmic reticulum)

2242. PAS chr1-4 0064 GPI G6 M9 ERAD2B (PAS_chr1-4_0064_ERAD2B)
   PAS_chr1-4_0064_GPI_G6_M9_misf => PAS_chr1-4_0064_GPI_G6_M9_misf_G1  (endoplasmic reticulum)

2243. PAS_chr1-4_0064_GPI_G6_M9_ER demanosylation_s_ERAD3A_sec_Mns1p_complex (PAS_chr1-4_0064_ERAD3A_sec_Mns1p_complex)
   H2O + PAS_chr1-4_0064_GPI_G6_M9_misf_G1 => D-Mannose + PAS_chr1-4_0064_GPI_G6_M9_misf_G2  (endoplasmic reticulum)

2244. PAS_chr1-4_0064_GPI_G6_M9_ERNG_FL_NG_Htm1p_Pdi1P complex ER demanosylation (PAS_chr1-4_0064_ERAD4A_sec_Mnl1p_Pdi1p_complex)
   H2O + PAS_chr1-4_0064_GPI_G6_M9_misf_G2 => D-Mannose + PAS_chr1-4_0064_GPI_G6_M9_misf_G3  (endoplasmic reticulum)

2245. PAS chr1-4 0064 GPI G6 M9 GPImisfoldII (PAS_chr1-4_0064_ERAD5A)
   H2O + PAS_chr1-4_0064_GPI_G6_M9_misf_G3 => 6-O-2-O-alpha-D-mannosyl-(1-2)-{alpha-D-mannosyl-2-O-((2-aminoethyl)phosphoryl)-(1-2)-alpha-D-mannosyl-(1-6)-2-O-((2-aminoethyl)phosphoryl)-alpha-D-mannosyl-(1-4)-alpha-D-glucosaminyl}-O-inositol-P-ceramide C (C26) + PAS_chr1-4_0064_GPI_G6_M9_misf_G4  (endoplasmic reticulum)

2246. PAS_chr2-1_0257_GPI_GPI transfer using sugar and lipid dispatched from misfolded GPI protein_GPIR_complex (PAS_chr2-1_0257_GPIRIB_sec_GPIR_complex)
   6-O-2-O-alpha-D-mannosyl-(1-2)-{alpha-D-mannosyl-2-O-((2-aminoethyl)phosphoryl)-(1-2)-alpha-D-mannosyl-(1-6)-2-O-((2-aminoethyl)phosphoryl)-alpha-D-mannosyl-(1-4)-alpha-D-glucosaminyl}-O-inositol-P-ceramide C (C26) + PAS_chr2-1_0257 => H2O + PAS_chr2-1_0257_GPI_G6  (endoplasmic reticulum)

2247. PAS_chr2-1_0257_GPI_G6_OG_EROG_Pmt2p_Pmt5p_Pmt1p_Pmt6p_Pmt4p_complex ER O-glycosylation (PAS_chr2-1_0257_OG_EROG_sec_Pmt2p_Pmt5p_Pmt1p_Pmt6p_Pmt4p_complex)
   Dolichyl phosphate D-mannose + PAS_chr2-1_0257_GPI_G6 => Dolichyl phosphate + PAS_chr2-1_0257_GPI_G6_OG_M1  (endoplasmic reticulum)

2248. PAS_chr2-1_0257_GPI_G6_OG_M1_ERNG_NG_OSTC_complex ER N-glycosylation (PAS_chr2-1_0257_ERNG_NG_sec_OSTC_complex)
   (Glc)3(GlcNAc)2(Man)9(PP-Dol)1 + PAS_chr2-1_0257_GPI_G6_OG_M1 => Dolichyl phosphate + PAS_chr2-1_0257_GPI_G6_OG_M1_G3M9  (endoplasmic reticulum)

2249. PAS_chr2-1_0257_GPI_G6_OG_M1_ERNG_FLI_NG_Cwh41p_complex ER Glycan trimming I (PAS_chr2-1_0257_ERNG_FLI_NG_sec_Cwh41p_complex)
   H2O + PAS_chr2-1_0257_GPI_G6_OG_M1_G3M9 => D-Glucose + PAS_chr2-1_0257_GPI_G6_OG_M1_G2M9  (endoplasmic reticulum)

2250. PAS_chr2-1_0257_GPI_G6_OG_M1_ERNG_FLII_NG_Rot2p_complex ER Glycan trimming II (PAS_chr2-1_0257_ERNG_FLII_NG_sec_Rot2p_complex)
   H2O + PAS_chr2-1_0257_GPI_G6_OG_M1_G2M9 => D-Glucose + PAS_chr2-1_0257_GPI_G6_OG_M1_G1M9  (endoplasmic reticulum)

2251. PAS_chr2-1_0257_GPI_G6_OG_M1_ERNG_FLIII_NG_Rot2p_complex ER Glycan trimming III (PAS_chr2-1_0257_ERNG_FLIII_NG_sec_Rot2p_complex)
   H2O + PAS_chr2-1_0257_GPI_G6_OG_M1_G1M9 => D-Glucose + PAS_chr2-1_0257_GPI_G6_OG_M1_M9  (endoplasmic reticulum)

2252. PAS_chr2-1_0257_GPI_G6_OG_M1_ERNG_FLIV_NG_Mns1p_complex ER demanosylation I (PAS_chr2-1_0257_ERNG_FLIV_NG_sec_Mns1p_complex)
   H2O + PAS_chr2-1_0257_GPI_G6_OG_M1_M9 => D-Mannose + PAS_chr2-1_0257_GPI_G6_OG_M1_M8  (endoplasmic reticulum)

2253. PAS_chr2-1_0257_GPI_G6_OG_M1_M8_COPII_GPI_ERGL1C_sec_Sec12p_Sar1p_Sec23p_Sec24p_Emp24p_Erp1p_Erp2p_Erv25p_Bos1p_Bet1p_complex Pre budding complex forming for GPI-anchored proteins (PAS_chr2-1_0257_COPII_GPI_ERGL1C_sec_Sec12p_Sar1p_Sec23p_Sec24p_Emp24p_Erp1p_Erp2p_Erv25p_Bos1p_Bet1p_complex)
   H2O + GTP + PAS_chr2-1_0257_GPI_G6_OG_M1_M8 => Phosphate + H+ + GDP + PAS_chr2-1_0257_GPI_G6_OG_M1_M8_GPI_G1_COP  (endoplasmic reticulum)

2254. PAS_chr2-1_0257_GPI_G6_OG_M1_M8_COPII_GPI_ERGL1C_sec_Sec12p_Sar1p_Shl23p_Lst1p_Emp24p_Erp1p_Erp2p_Erv25p_Bos1p_Bet1p_complex Pre budding complex forming for GPI-anchored proteins (PAS_chr2-1_0257_COPII_GPI_ERGL1C_sec_Sec12p_Sar1p_Shl23p_Lst1p_Emp24p_Erp1p_Erp2p_Erv25p_Bos1p_Bet1p_complex)
   H2O + GTP + PAS_chr2-1_0257_GPI_G6_OG_M1_M8 => Phosphate + H+ + GDP + PAS_chr2-1_0257_GPI_G6_OG_M1_M8_GPI_G1_COP  (endoplasmic reticulum)

2255. PAS chr2-1 0257 GPI G6 OG M1 M9 ERAD misfold sec Kar2p complex (PAS_chr2-1_0257_misfold_ERAD_sec_Kar2p_complex)
   11 ATP + 11 H2O + PAS_chr2-1_0257_GPI_G6_OG_M1_M9 => 11 ADP + 11 Phosphate + 11 H+ + PAS_chr2-1_0257_GPI_G6_OG_M1_M9_misf  (endoplasmic reticulum)

2256. PAS chr2-1 0257 GPI G6 OG M1 M9 ERAD2B (PAS_chr2-1_0257_ERAD2B)
   PAS_chr2-1_0257_GPI_G6_OG_M1_M9_misf => PAS_chr2-1_0257_GPI_G6_OG_M1_M9_misf_G1  (endoplasmic reticulum)

2257. PAS_chr2-1_0257_GPI_G6_OG_M1_M9_ER demanosylation_s_ERAD3A_sec_Mns1p_complex (PAS_chr2-1_0257_ERAD3A_sec_Mns1p_complex)
   H2O + PAS_chr2-1_0257_GPI_G6_OG_M1_M9_misf_G1 => D-Mannose + PAS_chr2-1_0257_GPI_G6_OG_M1_M9_misf_G2  (endoplasmic reticulum)

2258. PAS_chr2-1_0257_GPI_G6_OG_M1_M9_ERNG_FL_NG_Htm1p_Pdi1P complex ER demanosylation (PAS_chr2-1_0257_ERAD4A_sec_Mnl1p_Pdi1p_complex)
   H2O + PAS_chr2-1_0257_GPI_G6_OG_M1_M9_misf_G2 => D-Mannose + PAS_chr2-1_0257_GPI_G6_OG_M1_M9_misf_G3  (endoplasmic reticulum)

2259. PAS chr2-1 0257 GPI G6 OG M1 M9 GPImisfoldII (PAS_chr2-1_0257_ERAD5A)
   H2O + PAS_chr2-1_0257_GPI_G6_OG_M1_M9_misf_G3 => 6-O-2-O-alpha-D-mannosyl-(1-2)-{alpha-D-mannosyl-2-O-((2-aminoethyl)phosphoryl)-(1-2)-alpha-D-mannosyl-(1-6)-2-O-((2-aminoethyl)phosphoryl)-alpha-D-mannosyl-(1-4)-alpha-D-glucosaminyl}-O-inositol-P-ceramide C (C26) + PAS_chr2-1_0257_GPI_G6_OG_M1_M9_misf_G4  (endoplasmic reticulum)

2260. PAS_chr2-2_0160_GPI_GPI transfer using sugar and lipid dispatched from misfolded GPI protein_GPIR_complex (PAS_chr2-2_0160_GPIRIB_sec_GPIR_complex)
   6-O-2-O-alpha-D-mannosyl-(1-2)-{alpha-D-mannosyl-2-O-((2-aminoethyl)phosphoryl)-(1-2)-alpha-D-mannosyl-(1-6)-2-O-((2-aminoethyl)phosphoryl)-alpha-D-mannosyl-(1-4)-alpha-D-glucosaminyl}-O-inositol-P-ceramide C (C26) + PAS_chr2-2_0160 => H2O + PAS_chr2-2_0160_GPI_G6  (endoplasmic reticulum)

2261. PAS_chr2-2_0160_GPI_G6_ERNG_NG_OSTC_complex ER N-glycosylation (PAS_chr2-2_0160_ERNG_NG_sec_OSTC_complex)
   (Glc)3(GlcNAc)2(Man)9(PP-Dol)1 + PAS_chr2-2_0160_GPI_G6 => Dolichyl phosphate + PAS_chr2-2_0160_GPI_G6_G3M9  (endoplasmic reticulum)

2262. PAS_chr2-2_0160_GPI_G6_ERNG_FLI_NG_Cwh41p_complex ER Glycan trimming I (PAS_chr2-2_0160_ERNG_FLI_NG_sec_Cwh41p_complex)
   H2O + PAS_chr2-2_0160_GPI_G6_G3M9 => D-Glucose + PAS_chr2-2_0160_GPI_G6_G2M9  (endoplasmic reticulum)

2263. PAS_chr2-2_0160_GPI_G6_ERNG_FLII_NG_Rot2p_complex ER Glycan trimming II (PAS_chr2-2_0160_ERNG_FLII_NG_sec_Rot2p_complex)
   H2O + PAS_chr2-2_0160_GPI_G6_G2M9 => D-Glucose + PAS_chr2-2_0160_GPI_G6_G1M9  (endoplasmic reticulum)

2264. PAS_chr2-2_0160_GPI_G6_ERNG_FLIII_NG_Rot2p_complex ER Glycan trimming III (PAS_chr2-2_0160_ERNG_FLIII_NG_sec_Rot2p_complex)
   H2O + PAS_chr2-2_0160_GPI_G6_G1M9 => D-Glucose + PAS_chr2-2_0160_GPI_G6_M9  (endoplasmic reticulum)

2265. PAS_chr2-2_0160_GPI_G6_ERNG_FLIV_NG_Mns1p_complex ER demanosylation I (PAS_chr2-2_0160_ERNG_FLIV_NG_sec_Mns1p_complex)
   H2O + PAS_chr2-2_0160_GPI_G6_M9 => D-Mannose + PAS_chr2-2_0160_GPI_G6_M8  (endoplasmic reticulum)

2266. PAS_chr2-2_0160_GPI_G6_M8_COPII_GPI_ERGL1C_sec_Sec12p_Sar1p_Sec23p_Sec24p_Emp24p_Erp1p_Erp2p_Erv25p_Bos1p_Bet1p_complex Pre budding complex forming for GPI-anchored proteins (PAS_chr2-2_0160_COPII_GPI_ERGL1C_sec_Sec12p_Sar1p_Sec23p_Sec24p_Emp24p_Erp1p_Erp2p_Erv25p_Bos1p_Bet1p_complex)
   H2O + GTP + PAS_chr2-2_0160_GPI_G6_M8 => Phosphate + H+ + GDP + PAS_chr2-2_0160_GPI_G6_M8_GPI_G1_COP  (endoplasmic reticulum)

2267. PAS_chr2-2_0160_GPI_G6_M8_COPII_GPI_ERGL1C_sec_Sec12p_Sar1p_Shl23p_Lst1p_Emp24p_Erp1p_Erp2p_Erv25p_Bos1p_Bet1p_complex Pre budding complex forming for GPI-anchored proteins (PAS_chr2-2_0160_COPII_GPI_ERGL1C_sec_Sec12p_Sar1p_Shl23p_Lst1p_Emp24p_Erp1p_Erp2p_Erv25p_Bos1p_Bet1p_complex)
   H2O + GTP + PAS_chr2-2_0160_GPI_G6_M8 => Phosphate + H+ + GDP + PAS_chr2-2_0160_GPI_G6_M8_GPI_G1_COP  (endoplasmic reticulum)

2268. PAS chr2-2 0160 GPI G6 M9 ERAD misfold sec Kar2p complex (PAS_chr2-2_0160_misfold_ERAD_sec_Kar2p_complex)
   12 ATP + 12 H2O + PAS_chr2-2_0160_GPI_G6_M9 => 12 ADP + 12 Phosphate + 12 H+ + PAS_chr2-2_0160_GPI_G6_M9_misf  (endoplasmic reticulum)

2269. PAS chr2-2 0160 GPI G6 M9 ERAD2B (PAS_chr2-2_0160_ERAD2B)
   PAS_chr2-2_0160_GPI_G6_M9_misf => PAS_chr2-2_0160_GPI_G6_M9_misf_G1  (endoplasmic reticulum)

2270. PAS_chr2-2_0160_GPI_G6_M9_ER demanosylation_s_ERAD3A_sec_Mns1p_complex (PAS_chr2-2_0160_ERAD3A_sec_Mns1p_complex)
   H2O + PAS_chr2-2_0160_GPI_G6_M9_misf_G1 => D-Mannose + PAS_chr2-2_0160_GPI_G6_M9_misf_G2  (endoplasmic reticulum)

2271. PAS_chr2-2_0160_GPI_G6_M9_ERNG_FL_NG_Htm1p_Pdi1P complex ER demanosylation (PAS_chr2-2_0160_ERAD4A_sec_Mnl1p_Pdi1p_complex)
   H2O + PAS_chr2-2_0160_GPI_G6_M9_misf_G2 => D-Mannose + PAS_chr2-2_0160_GPI_G6_M9_misf_G3  (endoplasmic reticulum)

2272. PAS chr2-2 0160 GPI G6 M9 GPImisfoldII (PAS_chr2-2_0160_ERAD5A)
   H2O + PAS_chr2-2_0160_GPI_G6_M9_misf_G3 => 6-O-2-O-alpha-D-mannosyl-(1-2)-{alpha-D-mannosyl-2-O-((2-aminoethyl)phosphoryl)-(1-2)-alpha-D-mannosyl-(1-6)-2-O-((2-aminoethyl)phosphoryl)-alpha-D-mannosyl-(1-4)-alpha-D-glucosaminyl}-O-inositol-P-ceramide C (C26) + PAS_chr2-2_0160_GPI_G6_M9_misf_G4  (endoplasmic reticulum)

2273. PAS_chr2-2_0346_GPI_GPI transfer using sugar and lipid dispatched from misfolded GPI protein_GPIR_complex (PAS_chr2-2_0346_GPIRIB_sec_GPIR_complex)
   6-O-2-O-alpha-D-mannosyl-(1-2)-{alpha-D-mannosyl-2-O-((2-aminoethyl)phosphoryl)-(1-2)-alpha-D-mannosyl-(1-6)-2-O-((2-aminoethyl)phosphoryl)-alpha-D-mannosyl-(1-4)-alpha-D-glucosaminyl}-O-inositol-P-ceramide C (C26) + PAS_chr2-2_0346 => H2O + PAS_chr2-2_0346_GPI_G6  (endoplasmic reticulum)

2274. PAS chr2-2 0346 GPI G6 ERAD misfold sec Kar2p complex (PAS_chr2-2_0346_misfold_ERAD_sec_Kar2p_complex)
   3 ATP + 3 H2O + PAS_chr2-2_0346_GPI_G6 => 3 ADP + 3 Phosphate + 3 H+ + PAS_chr2-2_0346_GPI_G6_misf  (endoplasmic reticulum)

2275. PAS chr2-2 0346 GPI G6 ERAD2B (PAS_chr2-2_0346_ERAD2B)
   PAS_chr2-2_0346_GPI_G6_misf => PAS_chr2-2_0346_GPI_G6_misf_G1  (endoplasmic reticulum)

2276. PAS_chr2-2_0346_GPI_G6_ER no real function3 (PAS_chr2-2_0346_ERAD3B)
   PAS_chr2-2_0346_GPI_G6_misf_G1 => PAS_chr2-2_0346_GPI_G6_misf_G2  (endoplasmic reticulum)

2277. PAS_chr2-2_0346_GPI_G6_ER no real function4 (PAS_chr2-2_0346_ERAD4B)
   PAS_chr2-2_0346_GPI_G6_misf_G2 => PAS_chr2-2_0346_GPI_G6_misf_G3  (endoplasmic reticulum)

2278. PAS chr2-2 0346 GPI G6 GPImisfoldII (PAS_chr2-2_0346_ERAD5A)
   H2O + PAS_chr2-2_0346_GPI_G6_misf_G3 => 6-O-2-O-alpha-D-mannosyl-(1-2)-{alpha-D-mannosyl-2-O-((2-aminoethyl)phosphoryl)-(1-2)-alpha-D-mannosyl-(1-6)-2-O-((2-aminoethyl)phosphoryl)-alpha-D-mannosyl-(1-4)-alpha-D-glucosaminyl}-O-inositol-P-ceramide C (C26) + PAS_chr2-2_0346_GPI_G6_misf_G4  (endoplasmic reticulum)

2279. PAS_chr3_0291_GPI_GPI transfer using sugar and lipid dispatched from misfolded GPI protein_GPIR_complex (PAS_chr3_0291_GPIRIB_sec_GPIR_complex)
   6-O-2-O-alpha-D-mannosyl-(1-2)-{alpha-D-mannosyl-2-O-((2-aminoethyl)phosphoryl)-(1-2)-alpha-D-mannosyl-(1-6)-2-O-((2-aminoethyl)phosphoryl)-alpha-D-mannosyl-(1-4)-alpha-D-glucosaminyl}-O-inositol-P-ceramide C (C26) + PAS_chr3_0291 => H2O + PAS_chr3_0291_GPI_G6  (endoplasmic reticulum)

2280. PAS chr3 0291 GPI G6 ERAD misfold sec Kar2p complex (PAS_chr3_0291_misfold_ERAD_sec_Kar2p_complex)
   9 ATP + 9 H2O + PAS_chr3_0291_GPI_G6 => 9 ADP + 9 Phosphate + 9 H+ + PAS_chr3_0291_GPI_G6_misf  (endoplasmic reticulum)

2281. PAS chr3 0291 GPI G6 ERAD2B (PAS_chr3_0291_ERAD2B)
   PAS_chr3_0291_GPI_G6_misf => PAS_chr3_0291_GPI_G6_misf_G1  (endoplasmic reticulum)

2282. PAS_chr3_0291_GPI_G6_ER no real function3 (PAS_chr3_0291_ERAD3B)
   PAS_chr3_0291_GPI_G6_misf_G1 => PAS_chr3_0291_GPI_G6_misf_G2  (endoplasmic reticulum)

2283. PAS_chr3_0291_GPI_G6_ER no real function4 (PAS_chr3_0291_ERAD4B)
   PAS_chr3_0291_GPI_G6_misf_G2 => PAS_chr3_0291_GPI_G6_misf_G3  (endoplasmic reticulum)

2284. PAS chr3 0291 GPI G6 GPImisfoldII (PAS_chr3_0291_ERAD5A)
   H2O + PAS_chr3_0291_GPI_G6_misf_G3 => 6-O-2-O-alpha-D-mannosyl-(1-2)-{alpha-D-mannosyl-2-O-((2-aminoethyl)phosphoryl)-(1-2)-alpha-D-mannosyl-(1-6)-2-O-((2-aminoethyl)phosphoryl)-alpha-D-mannosyl-(1-4)-alpha-D-glucosaminyl}-O-inositol-P-ceramide C (C26) + PAS_chr3_0291_GPI_G6_misf_G4  (endoplasmic reticulum)

2285. PAS_chr3_0306_GPI_GPI transfer using sugar and lipid dispatched from misfolded GPI protein_GPIR_complex (PAS_chr3_0306_GPIRIB_sec_GPIR_complex)
   6-O-2-O-alpha-D-mannosyl-(1-2)-{alpha-D-mannosyl-2-O-((2-aminoethyl)phosphoryl)-(1-2)-alpha-D-mannosyl-(1-6)-2-O-((2-aminoethyl)phosphoryl)-alpha-D-mannosyl-(1-4)-alpha-D-glucosaminyl}-O-inositol-P-ceramide C (C26) + PAS_chr3_0306 => H2O + PAS_chr3_0306_GPI_G6  (endoplasmic reticulum)

2286. PAS chr3 0306 GPI G6 ERAD misfold sec Kar2p complex (PAS_chr3_0306_misfold_ERAD_sec_Kar2p_complex)
   15 ATP + 15 H2O + PAS_chr3_0306_GPI_G6 => 15 ADP + 15 Phosphate + 15 H+ + PAS_chr3_0306_GPI_G6_misf  (endoplasmic reticulum)

2287. PAS chr3 0306 GPI G6 ERAD2B (PAS_chr3_0306_ERAD2B)
   PAS_chr3_0306_GPI_G6_misf => PAS_chr3_0306_GPI_G6_misf_G1  (endoplasmic reticulum)

2288. PAS_chr3_0306_GPI_G6_ER no real function3 (PAS_chr3_0306_ERAD3B)
   PAS_chr3_0306_GPI_G6_misf_G1 => PAS_chr3_0306_GPI_G6_misf_G2  (endoplasmic reticulum)

2289. PAS_chr3_0306_GPI_G6_ER no real function4 (PAS_chr3_0306_ERAD4B)
   PAS_chr3_0306_GPI_G6_misf_G2 => PAS_chr3_0306_GPI_G6_misf_G3  (endoplasmic reticulum)

2290. PAS chr3 0306 GPI G6 GPImisfoldII (PAS_chr3_0306_ERAD5A)
   H2O + PAS_chr3_0306_GPI_G6_misf_G3 => 6-O-2-O-alpha-D-mannosyl-(1-2)-{alpha-D-mannosyl-2-O-((2-aminoethyl)phosphoryl)-(1-2)-alpha-D-mannosyl-(1-6)-2-O-((2-aminoethyl)phosphoryl)-alpha-D-mannosyl-(1-4)-alpha-D-glucosaminyl}-O-inositol-P-ceramide C (C26) + PAS_chr3_0306_GPI_G6_misf_G4  (endoplasmic reticulum)

2291. PAS_chr3_0369_GPI_GPI transfer using sugar and lipid dispatched from misfolded GPI protein_GPIR_complex (PAS_chr3_0369_GPIRIB_sec_GPIR_complex)
   6-O-2-O-alpha-D-mannosyl-(1-2)-{alpha-D-mannosyl-2-O-((2-aminoethyl)phosphoryl)-(1-2)-alpha-D-mannosyl-(1-6)-2-O-((2-aminoethyl)phosphoryl)-alpha-D-mannosyl-(1-4)-alpha-D-glucosaminyl}-O-inositol-P-ceramide C (C26) + PAS_chr3_0369 => H2O + PAS_chr3_0369_GPI_G6  (endoplasmic reticulum)

2292. PAS chr3 0369 GPI G6 ERAD misfold sec Kar2p complex (PAS_chr3_0369_misfold_ERAD_sec_Kar2p_complex)
   13 ATP + 13 H2O + PAS_chr3_0369_GPI_G6 => 13 ADP + 13 Phosphate + 13 H+ + PAS_chr3_0369_GPI_G6_misf  (endoplasmic reticulum)

2293. PAS chr3 0369 GPI G6 ERAD2B (PAS_chr3_0369_ERAD2B)
   PAS_chr3_0369_GPI_G6_misf => PAS_chr3_0369_GPI_G6_misf_G1  (endoplasmic reticulum)

2294. PAS_chr3_0369_GPI_G6_ER no real function3 (PAS_chr3_0369_ERAD3B)
   PAS_chr3_0369_GPI_G6_misf_G1 => PAS_chr3_0369_GPI_G6_misf_G2  (endoplasmic reticulum)

2295. PAS_chr3_0369_GPI_G6_ER no real function4 (PAS_chr3_0369_ERAD4B)
   PAS_chr3_0369_GPI_G6_misf_G2 => PAS_chr3_0369_GPI_G6_misf_G3  (endoplasmic reticulum)

2296. PAS chr3 0369 GPI G6 GPImisfoldII (PAS_chr3_0369_ERAD5A)
   H2O + PAS_chr3_0369_GPI_G6_misf_G3 => 6-O-2-O-alpha-D-mannosyl-(1-2)-{alpha-D-mannosyl-2-O-((2-aminoethyl)phosphoryl)-(1-2)-alpha-D-mannosyl-(1-6)-2-O-((2-aminoethyl)phosphoryl)-alpha-D-mannosyl-(1-4)-alpha-D-glucosaminyl}-O-inositol-P-ceramide C (C26) + PAS_chr3_0369_GPI_G6_misf_G4  (endoplasmic reticulum)

2297. PAS_chr3_0467_GPI_GPI transfer using sugar and lipid dispatched from misfolded GPI protein_GPIR_complex (PAS_chr3_0467_GPIRIB_sec_GPIR_complex)
   6-O-2-O-alpha-D-mannosyl-(1-2)-{alpha-D-mannosyl-2-O-((2-aminoethyl)phosphoryl)-(1-2)-alpha-D-mannosyl-(1-6)-2-O-((2-aminoethyl)phosphoryl)-alpha-D-mannosyl-(1-4)-alpha-D-glucosaminyl}-O-inositol-P-ceramide C (C26) + PAS_chr3_0467 => H2O + PAS_chr3_0467_GPI_G6  (endoplasmic reticulum)

2298. PAS_chr3_0467_GPI_G6_ERNG_NG_OSTC_complex ER N-glycosylation (PAS_chr3_0467_ERNG_NG_sec_OSTC_complex)
   (Glc)3(GlcNAc)2(Man)9(PP-Dol)1 + PAS_chr3_0467_GPI_G6 => Dolichyl phosphate + PAS_chr3_0467_GPI_G6_G3M9  (endoplasmic reticulum)

2299. PAS_chr3_0467_GPI_G6_ERNG_FLI_NG_Cwh41p_complex ER Glycan trimming I (PAS_chr3_0467_ERNG_FLI_NG_sec_Cwh41p_complex)
   H2O + PAS_chr3_0467_GPI_G6_G3M9 => D-Glucose + PAS_chr3_0467_GPI_G6_G2M9  (endoplasmic reticulum)

2300. PAS_chr3_0467_GPI_G6_ERNG_FLII_NG_Rot2p_complex ER Glycan trimming II (PAS_chr3_0467_ERNG_FLII_NG_sec_Rot2p_complex)
   H2O + PAS_chr3_0467_GPI_G6_G2M9 => D-Glucose + PAS_chr3_0467_GPI_G6_G1M9  (endoplasmic reticulum)

2301. PAS_chr3_0467_GPI_G6_ERNG_FLIII_NG_Rot2p_complex ER Glycan trimming III (PAS_chr3_0467_ERNG_FLIII_NG_sec_Rot2p_complex)
   H2O + PAS_chr3_0467_GPI_G6_G1M9 => D-Glucose + PAS_chr3_0467_GPI_G6_M9  (endoplasmic reticulum)

2302. PAS_chr3_0467_GPI_G6_ERNG_FLIV_NG_Mns1p_complex ER demanosylation I (PAS_chr3_0467_ERNG_FLIV_NG_sec_Mns1p_complex)
   H2O + PAS_chr3_0467_GPI_G6_M9 => D-Mannose + PAS_chr3_0467_GPI_G6_M8  (endoplasmic reticulum)

2303. PAS_chr3_0467_GPI_G6_M8_COPII_GPI_ERGL1C_sec_Sec12p_Sar1p_Sec23p_Sec24p_Emp24p_Erp1p_Erp2p_Erv25p_Bos1p_Bet1p_complex Pre budding complex forming for GPI-anchored proteins (PAS_chr3_0467_COPII_GPI_ERGL1C_sec_Sec12p_Sar1p_Sec23p_Sec24p_Emp24p_Erp1p_Erp2p_Erv25p_Bos1p_Bet1p_complex)
   H2O + GTP + PAS_chr3_0467_GPI_G6_M8 => Phosphate + H+ + GDP + PAS_chr3_0467_GPI_G6_M8_GPI_G1_COP  (endoplasmic reticulum)